1206458.0 (lanl/friendlyNets): Pyrimidine metabolism
Organism: Novosphingobium sp. MBES04
42 reactions and 32 genes.
The model file names no subsystems; reactions are grouped by the subsystem or pathway that their identifiers have in BiGG, VMH, KEGG or MetaCyc, so a group may be only a fragment of its pathway.

1. ATP:CMP phosphotransferase (rxn00364_c0), EC 2.7.4.14, 2.7.4.25
   CMP + ATP + H+ <=> CDP + ADP  (cytosol)
   Genes: GAM07133.1

2. 2'-Deoxycytidine diphosphate:oxidized-thioredoxin 2'-oxidoreductase (rxn06076_c0), EC 1.17.4.1
   CDP + trdrd => H2O + dCDP + trdox  (cytosol)
   Genes: GAM03768.1 or GAM03817.1

3. ATP:dCDP phosphotransferase (rxn01673_c0), EC 2.7.4.6
   dCDP + ATP <=> dCTP + ADP  (cytosol)
   Genes: GAM07350.1

4. dCTP aminohydrolase (rxn01672_c0), EC 3.5.4.13
   H2O + H+ + dCTP => NH3 + dUTP  (cytosol)
   Genes: GAM03616.1

5. ATP:dUDP phosphotransferase (rxn01678_c0), EC 2.7.4.6
   dUDP + ATP <=> dUTP + ADP  (cytosol)
   Genes: GAM07350.1

6. dUTP nucleotidohydrolase (rxn01519_c0), EC 3.6.1.19, 3.6.1.23
   H2O + dUTP => PPi + 2 H+ + dUMP  (cytosol)
   Genes: GAM03314.1

7. ATP:dUMP phosphotransferase (rxn01517_c0), EC 2.7.4.4, 2.7.4.9
   ATP + H+ + dUMP <=> ADP + dUDP  (cytosol)
   Genes: GAM06770.1

8. 2'-Deoxyuridine 5'-monophosphate phosphohydrolase (rxn01521_c0), EC 3.1.3.5
   H2O + dUMP => Phosphate + Deoxyuridine  (cytosol)
   Genes: GAM04103.1 or GAM03247.1 or GAM05696.1 or GAM03839.1 or GAM03838.1 or GAM05696.1

9. ATP:deoxyuridine 5'-phosphotransferase (rxn01518_c0), EC 2.7.1.21
   Deoxyuridine + ATP => dUMP + ADP + H+  (cytosol)
   Genes: GAM05067.1

10. 5,10-Methylenetetrahydrofolate:dUMP C-methyltransferase (rxn01520_c0), EC 2.1.1.45
   5-10-Methylenetetrahydrofolate + dUMP => dTMP + Dihydrofolate  (cytosol)
   Genes: GAM06375.1

11. Thymidylate 5'-phosphohydrolase (rxn01145_c0), EC 3.1.3.35, 3.1.3.5
   dTMP + H2O => Thymidine + Phosphate  (cytosol)
   Genes: GAM05696.1 or GAM04103.1 or GAM03247.1 or GAM03839.1 or GAM03838.1

12. ATP:thymidine 5'-phosphotransferase (rxn01143_c0), EC 2.7.1.21
   ATP + Thymidine => ADP + H+ + dTMP  (cytosol)
   Genes: GAM05067.1

13. ATP:dTMP phosphotransferase (rxn01513_c0), EC 2.7.4.12, 2.7.4.13, 2.7.4.9
   ATP + H+ + dTMP <=> ADP + dTDP  (cytosol)
   Genes: GAM06770.1

14. ATP:dTDP phosphotransferase (rxn01512_c0), EC 2.7.4.6
   ATP + dTDP <=> ADP + TTP  (cytosol)
   Genes: GAM07350.1

15. ATP:dCMP phosphotransferase (rxn01219_c0), EC 2.7.4.14, 2.7.4.25
   dCMP + ATP + H+ <=> ADP + dCDP  (cytosol)
   Genes: GAM07133.1

16. NADPH:oxidized-thioredoxin oxidoreductase (rxn05289_c0), EC 1.6.4.5, 1.8.1.9
   NADPH + H+ + trdox <=> NADP + trdrd  (cytosol)
   Genes: GAM07024.1

17. 2'-Deoxyuridine 5'-diphosphate:oxidized-thioredoxin 2'-oxidoreductase (rxn06075_c0), EC 1.17.4.1
   UDP + trdrd => H2O + dUDP + trdox  (cytosol)
   Genes: GAM03768.1 or GAM03817.1

18. ATP:CDP phosphotransferase (rxn00409_c0), EC 2.7.4.6
   ATP + CDP <=> ADP + CTP  (cytosol)
   Genes: GAM07350.1

19. CTP aminohydrolase (rxn00407_c0), EC 3.5.4.13
   H2O + CTP + H+ => NH3 + UTP  (cytosol)
   Genes: GAM03616.1

20. Uridine triphosphate pyrophosphohydrolase (rxn00463_c0), EC 3.6.1.19, 3.6.1.8
   H2O + UTP => PPi + 2 H+ + UMP  (cytosol)
   Genes: GAM06679.1

21. Uridine 5'-monophosphate phosphohydrolase (rxn00708_c0), EC 3.1.3.5
   H2O + UMP => Uridine + Phosphate  (cytosol)
   Genes: GAM05696.1 or GAM04103.1 or GAM03247.1 or GAM03839.1 or GAM03838.1

22. ATP:UMP phosphotransferase (rxn00119_c0), EC 2.7.4.14, 2.7.4.22, 2.7.4.4
   ATP + H+ + UMP <=> ADP + UDP  (cytosol)
   Genes: GAM07114.1

23. UTP:L-glutamine amido-ligase (ADP-forming) (rxn00412_c0), EC 6.3.4.2
   H2O + ATP + L-Glutamine + UTP => ADP + Phosphate + L-Glutamate + CTP + 2 H+  (cytosol)
   Genes: GAM06557.1

24. CTP diphosphohydrolase (diphosphate-forming) (rxn00367_c0), EC 3.6.1.-, 3.6.1.65, 3.6.1.8
   H2O + CTP => PPi + CMP + 2 H+  (cytosol)
   Genes: GAM06679.1

25. UTP:ammonia ligase(ADP-forming) (rxn00410_c0), EC 6.3.4.2
   ATP + NH3 + UTP => ADP + Phosphate + CTP + 2 H+  (cytosol)
   Genes: GAM06557.1

26. ATP:UDP phosphotransferase (rxn00117_c0), EC 2.7.4.6
   ATP + UDP <=> ADP + UTP  (cytosol)
   Genes: GAM07350.1

27. ATP:2'-deoxy-5-hydroxymethylcytidine-5'-diphosphate phosphotransferase (rxn00107_c0), EC 2.7.4.6
   2'-Deoxy-5-hydroxymethylcytidine-5'-diphosphate + ATP => 2'-Deoxy-5-hydroxymethylcytidine-5'-triphosphate + ADP  (cytosol)
   Genes: GAM07350.1

28. 2'-Deoxycytidine 5'-monophosphate phosphohydrolase (rxn01218_c0), EC 3.1.3.-, 3.1.3.5
   H2O + dCMP => Deoxycytidine + Phosphate  (cytosol)
   Genes: GAM05696.1 or GAM04103.1 or GAM03247.1 or GAM03839.1 or GAM03838.1

29. Deoxycytidine aminohydrolase (rxn01800_c0), EC 3.5.4.14, 3.5.4.5
   H2O + H+ + Deoxycytidine => NH3 + Deoxyuridine  (cytosol)
   Genes: GAM06017.1

30. Orotidine-5'-phosphate:diphosphate phospho-alpha-D-ribosyl-transferase (rxn01362_c0), EC 2.4.2.10
   PRPP + Orotate => PPi + H+ + Orotidylic acid  (cytosol)
   Genes: GAM04786.1

31. orotidine-5'-phosphate carboxy-lyase (UMP-forming) (rxn00710_c0), EC 4.1.1.23
   Orotidylic acid + H+ => UMP + CO2  (cytosol)
   Genes: GAM07152.1

32. (S)-Dihydroorotate amidohydrolase (rxn01465_c0), EC 3.5.2.3
   H2O + S-Dihydroorotate <=> N-Carbamoyl-L-aspartate + H+  (cytosol)
   Genes: GAM04861.1 or GAM05713.1

33. Cytidine-5'-monophosphate phosphohydrolase (rxn00363_c0), EC 3.1.3.5, 3.1.3.91
   H2O + CMP => Cytidine + Phosphate  (cytosol)
   Genes: GAM05696.1 or GAM03839.1 or GAM03838.1 or GAM04103.1 or GAM03247.1

34. Cytidine aminohydrolase (rxn01368_c0), EC 3.5.4.5
   H2O + H+ + Cytidine => NH3 + Uridine  (cytosol)
   Genes: GAM06017.1

35. P1,P4-bis(5'-uridyl)-tetraphosphate uridylohydrolase (rxn00714_c0), EC 3.6.1.17
   UppppU + H2O => UTP + H+ + UMP  (cytosol)
   Genes: GAM05412.1

36. hydrogen-carbonate:L-glutamine amido-ligase (ADP-forming, carbamate-phosphorylating) (rxn00414_c0), EC 6.3.5.5
   H2O + 2 ATP + L-Glutamine + H2CO3 => 2 ADP + Phosphate + L-Glutamate + 2 H+ + Carbamoylphosphate  (cytosol)
   Genes: GAM06926.1 and GAM06928.1

37. Carbamoyl-phosphate:L-aspartate carbamoyltransferase (rxn01018_c0), EC 2.1.3.2
   L-Aspartate + Carbamoylphosphate => Phosphate + H+ + N-Carbamoyl-L-aspartate  (cytosol)
   Genes: GAM05933.1 or GAM05714.1

38. Ureidoacrylate amidohydrolase (rxn16826_c0), EC 3.5.1.110
   (2Z)-3-(carbamoylamino)prop-2-enoate + H2O <=> (2Z)-3-aminoprop-2-enoate + H+ + Carbamate  (cytosol)
   Genes: GAM03112.1

39. (Z)-3-ureidoacrylate-peracid amidohydrolase (rxn16794_c0), EC 3.5.1.-, 3.5.1.110
   (2Z)-3-(carbamoylamino)prop-2-eneperoxoic acid + H2O <=> (2Z)-3-aminoprop-2-eneperoxoic acid + H+ + Carbamate  (cytosol)
   Genes: GAM03112.1

40. R09982 (rxn16828_c0)
   (2Z)-3-aminoprop-2-enoate => (2Z)-3-aminoprop-2-eneperoxoic acid  (cytosol)
   Genes: GAM03111.1

41. R09983 (rxn16829_c0), EC 3.5.1.-
   H2O + H+ + (2Z)-3-aminoprop-2-enoate => NH3 + 3-Oxopropanoate  (cytosol)
   Genes: GAM03110.1

42. uracil,FMNH2:oxygen oxidoreductase (uracil hydroxylating, ring-opening) (rxn16776_c0), EC 1.14.99.46
   O2 + Uracil + FMNH2 => FMN + (2Z)-3-(carbamoylamino)prop-2-eneperoxoic acid  (cytosol)
   Genes: GAM03109.1

Genes: GAM07133.1, GAM07350.1, GAM05696.1, GAM04103.1, GAM03247.1, GAM03839.1, GAM03838.1, GAM07152.1, GAM04786.1, GAM04861.1, GAM05713.1, GAM06679.1, GAM05067.1, GAM06557.1, GAM05933.1, GAM05714.1, GAM05412.1, GAM03616.1, GAM06926.1, GAM06928.1, GAM06770.1, GAM06017.1, GAM03768.1, GAM03817.1, GAM07114.1, GAM03314.1, GAM07024.1, GAM06375.1, GAM03112.1, GAM03111.1, GAM03109.1, GAM03110.1